reduced_model_S29 (LewisLabUCSD/iCHO3K): INOSITOL PHOSPHATE METABOLISM
Organism: an organism or community that the file does not name
48 reactions and 101 genes.

1. Phosphatidylinositol-3, 4, 5-Trisphosphate 3-Phosphatase
   h2o + 1-phosphatidyl-1d-myo-inositol 5-phosphate(3-) => phosphate + 1-phosphatidyl-1d-myo-inositol(1-)  (Golgi apparatus)
   Genes: LOC100753123 or Pten

2. Phosphatidylinositol N-Acetylglucosaminyltransferase
   udp-n-acetyl-d-glucosamine + 1-phosphatidyl-1d-myo-inositol(1-) => H+ + udp c9h11n2o12p2 + 6-(n-acetyl-alpha-d-glucosaminyl)-1-phosphatidyl-1d-myo-inositol(1-)  (endoplasmic reticulum)
   Genes: Pigq or Pigh or Pigc or Pyurf or Piga or LOC100769454 or Pigy

3. N-Acetylglucosaminylphosphatidylinositol Deacetylase
   h2o + 6-(n-acetyl-alpha-d-glucosaminyl)-1-phosphatidyl-1d-myo-inositol(1-) => acetate + 6-(alpha-d-glucosaminyl)-1-phosphatidyl-1d-myo-inositol  (endoplasmic reticulum)
   Genes: Pigl

4. HMR_7187
   palmitoyl-coa (n-c16:0coa) + 6-(alpha-d-glucosaminyl)-1-phosphatidyl-1d-myo-inositol => CoA + glucosaminyl-acylphosphatidylinositol  (endoplasmic reticulum)
   Genes: Pigw

5. Myo-Inositol-1-Phosphate Synthase, EC 5.5.1.4
   d-glucose 6-phosphate => 1d-myo-inositol 1-phosphate(2-)  (cytosol)
   Genes: Isyna1

6. myo-inositol 1-phosphatase, EC 3.1.3.25
   h2o + 1d-myo-inositol 1-phosphate(2-) => phosphate + myo-inositol  (cytosol)
   Genes: Impa1 or Impa2 or Mtmr1 or Mtmr2

7. 1D-Myo-Inositol-3-Phosphate Lyase (Isomerizing), EC 5.5.1.4
   d-glucose 6-phosphate => 1d-myo-inositol 3-phosphate(2-)  (cytosol)
   Genes: Isyna1

8. myo-inositol 3-phosphatase, EC 3.1.3.25
   h2o + 1d-myo-inositol 3-phosphate(2-) => phosphate + myo-inositol  (cytosol)
   Genes: Impa1 or Impa2

9. phosphatidylinositol-3-phosphate 3-phosphatase, nuclear
   h2o + 1-phosphatidyl-1d-myo-inositol 3-phosphate(3-) => phosphate + 1-phosphatidyl-1d-myo-inositol(1-)  (nucleus)
   Genes: Pten

10. phosphatidylinositol 5-kinase, nuclear
   atp c10h12n5o13p3 + 1-phosphatidyl-1d-myo-inositol(1-) => H+ + adp c10h12n5o10p2 + 1-phosphatidyl-1d-myo-inositol 5-phosphate(3-)  (nucleus)
   Genes: Pip5k1a or Pip5k1c or LOC100750926

11. HMR 6545
   h2o + 1-phosphatidyl-1d-myo-inositol 3,5-bisphosphate(5-) => phosphate + 1-phosphatidyl-1d-myo-inositol 3-phosphate(3-)  (cytosol)
   Genes: Mtmr7 or Phpt1 or Mtmr1 or Mtmr2 or Tns2 or Nt5dc3 or Fig4 or Plppr5 or Nt5c or Sgpp1 or Ctdspl2 or Ptprq or Mtmr6 or Dusp11 or Ptpdc1 or Plpp7 or Sgpp2 or Mtmr14 or Inppl1 or Pmpca or Inpp5f or Nt5m or Plpp6 or Sacm1l or LOC100758361

12. phosphatidylinositol 3-phosphate 4-kinase
   atp c10h12n5o13p3 + 1-phosphatidyl-1d-myo-inositol 3-phosphate(3-) => H+ + adp c10h12n5o10p2 + 1-phosphatidyl-1d-myo-inositol 3,4-bisphosphate(5-)  (cytosol)
   Genes: LOC100750926 or Pip5k1a or Pip5k1c or Pip4k2b or Pip4k2a

13. Phosphatidylinositol-3, 4, 5-Trisphosphate 3-Phosphatase, EC 3.1.3.64, 3.1.3.67
   h2o + 1-phosphatidyl-1d-myo-inositol 3,4-bisphosphate(5-) => phosphate + 1-phosphatidyl-1d-myo-inositol 4-phosphate(3-)  (cytosol)
   Genes: Pten or LOC100753123

14. phosphatidylinositol 4-phosphate phospholipase C
   h2o + 1-phosphatidyl-1d-myo-inositol 4-phosphate(3-) => H+ + Diacylglycerol + 1d-myo-inositol 1,4-bisphosphate  (cytosol)
   Genes: Plcz1 or Plcd3 or Plcxd2 or Plcd1 or Plce1 or Plcg2 or Plcb4 or Plcb1 or Plcb3 or Plcg1 or Plcl1 or Plcb2 or Plch2 or Plch1 or Plcd4

15. inositol-1,4-bisphosphate 1-phosphatase, EC 3.1.3.57
   h2o + 1d-myo-inositol 1,4-bisphosphate => phosphate + 1d-myo-inositol 4-phosphate(2-)  (cytosol)
   Genes: LOC100755639 or Inpp1

16. myo-inositol 4-phosphatase, EC 3.1.3.25
   h2o + 1d-myo-inositol 4-phosphate(2-) => phosphate + myo-inositol  (cytosol)
   Genes: Impa1 or Impa2

17. phosphatidylinositol 3,4-bisphosphate 5-kinase
   atp c10h12n5o13p3 + 1-phosphatidyl-1d-myo-inositol 3,4-bisphosphate(5-) => H+ + adp c10h12n5o10p2 + 1-phosphatidyl-1d-myo-inositol 3,4,5-trisphosphate(7-)  (cytosol)
   Genes: LOC100750926 or Pip5k1a or Pip5k1c

18. Phosphatidylinositol-3, 4, 5-Trisphosphate 3-Phosphatase
   h2o + 1-phosphatidyl-1d-myo-inositol 3,4,5-trisphosphate(7-) => phosphate + 1-phosphatidyl-1d-myo-inositol 3,5-bisphosphate(5-)  (cytosol)
   Genes: LOC100753123 or Pten

19. 1-Phosphatidylinositol-4-Phosphate 5-Kinase
   atp c10h12n5o13p3 + 1-phosphatidyl-1d-myo-inositol 3,5-bisphosphate(5-) => H+ + adp c10h12n5o10p2 + 1-phosphatidyl-1d-myo-inositol 3,4,5-trisphosphate(7-)  (cytosol)
   Genes: LOC100750926 or Pip5k1a or Pip5kl1 or Pip5k1c

20. phosphatidylinositol-3,4,5-trisphosphate 3-phosphatase
   h2o + 1-phosphatidyl-1d-myo-inositol 3,4,5-trisphosphate(7-) => phosphate + phosphatidylinositol 4,5-bisphosphate  (cytosol)
   Genes: Pten or LOC100753123

21. phosphatidylinositol-4,5-bisphosphate 4-phosphatase
   h2o + phosphatidylinositol 4,5-bisphosphate => phosphate + 1-phosphatidyl-1d-myo-inositol 5-phosphate(3-)  (cytosol)
   Genes: Pip4p1 or Pip4p2

22. Phosphatidylinositol-3, 4, 5-Trisphosphate 3-Phosphatase
   h2o + 1-phosphatidyl-1d-myo-inositol 5-phosphate(3-) => phosphate + 1-phosphatidyl-1d-myo-inositol(1-)  (cytosol)
   Genes: LOC100753123 or Pten

23. phosphatidylinositol 5-kinase
   atp c10h12n5o13p3 + 1-phosphatidyl-1d-myo-inositol(1-) => H+ + adp c10h12n5o10p2 + 1-phosphatidyl-1d-myo-inositol 5-phosphate(3-)  (cytosol)
   Genes: Pip5k1a or Pip5k1c or LOC100750926

24. phosphatidylinositol-5-phosphate 3-kinase
   atp c10h12n5o13p3 + 1-phosphatidyl-1d-myo-inositol 5-phosphate(3-) => H+ + adp c10h12n5o10p2 + 1-phosphatidyl-1d-myo-inositol 3,5-bisphosphate(5-)  (cytosol)
   Genes: (Pik3r1 and Pik3cb) or (Pik3r5 and Pik3cg) or (Pik3r1 and Pik3ca) or Pik3c2b or Pik3c2a or (Pik3cd and Pik3r2) or (Pik3r2 and Pik3cb) or Pik3c2g or (Pik3ca and LOC100774067) or Pik3cg or (Pik3cb and LOC100774067) or (Pik3cd and Pik3r1) or (Pik3r2 and Pik3ca) or Pik3c3 or (Pik3cd and LOC100774067)

25. phosphatidylinositol-5-phosphate 4-kinase
   atp c10h12n5o13p3 + 1-phosphatidyl-1d-myo-inositol 5-phosphate(3-) => H+ + adp c10h12n5o10p2 + phosphatidylinositol 4,5-bisphosphate  (cytosol)
   Genes: Pip4k2c or Pip4k2a or Pip4k2b

26. phosphatidylinositol-4,5-bisphosphate 5-phosphatase
   h2o + phosphatidylinositol 4,5-bisphosphate => phosphate + 1-phosphatidyl-1d-myo-inositol 4-phosphate(3-)  (cytosol)
   Genes: Inpp5b or Synj1 or Inpp5e or Inpp5j or Inpp5k or Synj2 or Ocrl

27. phosphatidylinositol 4,5-bisphosphate phospholipase C
   h2o + phosphatidylinositol 4,5-bisphosphate => H+ + Diacylglycerol + 1d myo inositol 1 4 5 trisphosphate c6h9o15p3  (cytosol)
   Genes: Plcz1 or Plcd3 or Plcxd2 or Plch1 or Plce1 or Plcg2 or Plcb4 or Plcb1 or Plcb3 or Plcg1 or Plcl1 or Plcd4 or Plcb2 or Plch2 or Plcd1

28. inositol-1,4,5-trisphosphate 3-kinase
   atp c10h12n5o13p3 + 1d myo inositol 1 4 5 trisphosphate c6h9o15p3 => H+ + adp c10h12n5o10p2 + 1d myo inositol 1 3 4 5 tetrakisphosphate c6h8o18p4  (cytosol)
   Genes: Itpka or Itpkc or Itpkb

29. D-Myo-Inositol 1, 3, 4, 5-Tetrakisphosphate 3-Phosphohydrolase
   h2o + 1d myo inositol 1 3 4 5 tetrakisphosphate c6h8o18p4 => phosphate + 1d myo inositol 1 4 5 trisphosphate c6h9o15p3  (cytosol)
   Genes: Minpp1

30. inositol-1,4,5-trisphosphate 5-phosphatase
   h2o + 1d myo inositol 1 4 5 trisphosphate c6h9o15p3 => phosphate + 1d-myo-inositol 1,4-bisphosphate  (cytosol)
   Genes: Inpp5d or Synj1 or Inppl1 or Inpp5j or Synj1 or Inpp5j or Inpp5b or Inpp5e or Inpp5a

31. inositol-1,3,4,5-trisphosphate 5-phosphatase
   h2o + 1d myo inositol 1 3 4 5 tetrakisphosphate c6h8o18p4 => phosphate + 1d-myo-inositol 1,3,4-trisphosphate  (cytosol)
   Genes: Inpp5d or Synj1 or Inppl1 or Inpp5j or Synj1 or Inpp5j or Inpp5b or Inpp5e or Inpp5a

32. ATP:1D-Myo-Inositol-1, 3, 4-Trisphosphate 5-Phosphotransferase
   atp c10h12n5o13p3 + 1d-myo-inositol 1,3,4-trisphosphate => H+ + adp c10h12n5o10p2 + 1d myo inositol 1 3 4 5 tetrakisphosphate c6h8o18p4  (cytosol)
   Genes: Itpk1

33. phosphatidylinositol phospholipase C
   h2o + 1-phosphatidyl-1d-myo-inositol(1-) => H+ + Diacylglycerol + 1d-myo-inositol 1-phosphate(2-)  (cytosol)
   Genes: Plcb1 or Plcg2 or Plch1 or Plcd3 or Plcz1 or Plcd4 or Plch2 or Plcg1 or Plce1 or Plcxd2 or Plcb4 or Plcb3 or Plcl1 or Plcb2 or Plcd1

34. phosphatidylinositol-3,4,5-trisphosphate 5-phosphatase
   h2o + 1-phosphatidyl-1d-myo-inositol 3,4,5-trisphosphate(7-) => phosphate + 1-phosphatidyl-1d-myo-inositol 3,4-bisphosphate(5-)  (cytosol)
   Genes: Inpp5b or Inpp5j or Inpp5d or Inppl1 or Synj2 or Inpp5e or Synj1 or Inpp5j or Synj1 or Inpp5a

35. phosphatidylinositol 3-phosphate 5-kinase
   atp c10h12n5o13p3 + 1-phosphatidyl-1d-myo-inositol 3-phosphate(3-) => H+ + adp c10h12n5o10p2 + 1-phosphatidyl-1d-myo-inositol 3,5-bisphosphate(5-)  (cytosol)
   Genes: LOC100750926 or Pip5k1c or Pip5k1a or Pikfyve

36. ATP:1D-Myo-Inositol-Hexakisphosphate 5-Phosphotransferase
   atp c10h12n5o13p3 + Phytic acid => H+ + adp c10h12n5o10p2 + 5 diphosphoinositol pentakisphosphate c6h6o27p7  (cytosol)
   Genes: Ip6k2 or Ppip5k2 or Ip6k3 or Ppip5k1 or Ip6k1

37. ATP:1D-Myo-Inositol-5-Diphosphate-Pentakisphosphate Phosphotransferase
   atp c10h12n5o13p3 + h2o + 5 diphosphoinositol pentakisphosphate c6h6o27p7 => diphosphate + adp c10h12n5o10p2 + Phytic acid  (cytosol)
   Genes: Ppip5k2 or Ppip5k1

38. inositol-1,2,3,4,5,6-hexaphosphate 2-phosphatase
   h2o + Phytic acid => H+ + phosphate + myo-inositol 1,3,4,5,6-pentakisphosphate(10-)  (cytosol)
   Genes: Minpp1

39. inositol-1,3,4,5,6-pentakisphosphate 2-kinase
   atp c10h12n5o13p3 + myo-inositol 1,3,4,5,6-pentakisphosphate(10-) => adp c10h12n5o10p2 + Phytic acid  (cytosol)
   Genes: Ippk

40. diphosphoinositol-1,3,4,6-tetrakisphosphate diphosphohydrolase
   h2o + Phytic acid => H+ + phosphate + myo-inositol 1,3,4,5,6-pentakisphosphate(10-)  (cytosol)
   Genes: Ip6k3 or Ip6k1 or LOC100758392 or Nudt4 or LOC103158569

41. 5-diphosphoinositol-1,2,3,4,6-pentakisphosphate diphosphohydrolase, EC 3.6.1.52
   h2o + 5 diphosphoinositol pentakisphosphate c6h6o27p7 => phosphate + Phytic acid  (cytosol)
   Genes: LOC100758392 or Nudt4 or LOC103158569 or Ip6k3 or Ip6k1

42. inositol hexakisphosphate kinase, nuclear, EC 2.7.4.21
   atp c10h12n5o13p3 + Phytic acid => H+ + adp c10h12n5o10p2 + 5 diphosphoinositol pentakisphosphate c6h6o27p7  (nucleus)
   Genes: Ip6k2 or Ip6k3 or Ip6k1

43. 5-diphosphoinositol-1,2,3,4,6-pentakisphosphate diphosphohydrolase, nuclear, EC 3.6.1.52
   h2o + 5 diphosphoinositol pentakisphosphate c6h6o27p7 => phosphate + Phytic acid  (nucleus)
   Genes: Ip6k2 or Ip6k1 or Ip6k3 or Nudt4 or LOC100758392 or LOC103158569

44. diphosphoinositol-1,3,4,6-tetrakisphosphate diphosphohydrolase, nucleus
   h2o + Phytic acid => H+ + phosphate + myo-inositol 1,3,4,5,6-pentakisphosphate(10-)  (nucleus)
   Genes: Ip6k3 or Ip6k2 or Ip6k1 or LOC100758392 or LOC103158569

45. phosphatidylinositol-3,4,5-trisphosphate 3-phosphatase, nuclear
   h2o + 1-phosphatidyl-1d-myo-inositol 3,4,5-trisphosphate(7-) => phosphate + phosphatidylinositol 4,5-bisphosphate  (nucleus)
   Genes: Pten

46. phosphatidylinositol 4,5-bisphosphate 3-kinase, nuclear
   atp c10h12n5o13p3 + phosphatidylinositol 4,5-bisphosphate => H+ + adp c10h12n5o10p2 + 1-phosphatidyl-1d-myo-inositol 3,4,5-trisphosphate(7-)  (nucleus)

47. phosphatidylinositol-3,4-bisphosphate 3-phosphatase, nuclear
   h2o + 1-phosphatidyl-1d-myo-inositol 3,4-bisphosphate(5-) => phosphate + 1-phosphatidyl-1d-myo-inositol 4-phosphate(3-)  (nucleus)
   Genes: Pten

48. phosphatidylinositol 4-phosphate 3-kinase, nuclear
   atp c10h12n5o13p3 + 1-phosphatidyl-1d-myo-inositol 4-phosphate(3-) => H+ + adp c10h12n5o10p2 + 1-phosphatidyl-1d-myo-inositol 3,4-bisphosphate(5-)  (nucleus)

Genes: Mtmr7, Phpt1, Mtmr1, Mtmr2, Tns2, Nt5dc3, Fig4, Plppr5, Nt5c, Sgpp1, Ctdspl2, Ptprq, Mtmr6, Dusp11, Ptpdc1, Plpp7, Sgpp2, Mtmr14, Inppl1, Pmpca, Inpp5f, Nt5m, Plpp6, Sacm1l, LOC100758361, LOC100753123, Pten, Minpp1, Itpk1, LOC100750926, Pip5k1a, Pip5kl1, Pip5k1c, Pigq, Pigh, Pigc, Pyurf, Piga, LOC100769454, Pigy, Pigl, Pigw, Ip6k2, Ppip5k2, Ip6k3, Ppip5k1, Ip6k1, Ippk, Inpp5d, Synj1, Inpp5j, Inpp5b, Inpp5e, Inpp5a, Itpka, Itpkc, Itpkb, LOC100755639, Inpp1, Impa1, Impa2, Isyna1, Synj2, Pip4k2b, Pip4k2a, Pikfyve, Pip4p1, Pip4p2, Inpp5k, Ocrl, Plcz1, Plcd3, Plcxd2, Plch1, Plce1, Plcg2, Plcb4, Plcb1, Plcb3, Plcg1, Plcl1, Plcd4, Plcb2, Plch2, Plcd1, Pik3r1, Pik3cb, Pik3r5, Pik3cg, Pik3ca, Pik3c2b, Pik3c2a, Pik3cd, Pik3r2, Pik3c2g, LOC100774067, Pik3c3, Pip4k2c, LOC100758392, Nudt4, LOC103158569